One subsystem of AGORA2 Lachnoclostridium nov ERR2221145, a genome-scale metabolic model of Lachnoclostridium nov ERR2221145, version 2.01: 16 reactions and 19 genes.
Reactions are grouped by the subsystem they have in other AGORA2 strains.

1. Cytosine Deaminase, EC 3.5.4.1
   cytosine + Water + proton → Ammonium + uracil  (cytoplasm)
   Genes: ERR2221145.contigs.RAST.CDS.5300 or ERR2221145.contigs.RAST.CDS.2304 or ERR2221145.contigs.RAST.CDS.2407

2. Pyrimidine-Nucleoside Phosphorylase (Uracil), EC 2.4.2.2, 2.4.2.3
   hydrogenphosphate + Uridine ⇌ alpha-D-Ribose 1-phosphate + uracil  (cytoplasm)
   Genes: ERR2221145.contigs.RAST.CDS.5651 or ERR2221145.contigs.RAST.CDS.5801 or ERR2221145.contigs.RAST.CDS.1701 or ERR2221145.contigs.RAST.CDS.2597 or ERR2221145.contigs.RAST.CDS.1694 or ERR2221145.contigs.RAST.CDS.1693

3. pyrimidine nucleoside phosphorylase cytosine, EC 2.4.2.2
   cytosine + alpha-D-Ribose 1-phosphate ⇌ Cytidine + hydrogenphosphate  (cytoplasm)
   Genes: ERR2221145.contigs.RAST.CDS.5651

4. Cytidine Deaminase, EC 3.5.4.5
   Cytidine + Water + proton → Ammonium + Uridine  (cytoplasm)
   Genes: ERR2221145.contigs.RAST.CDS.5650

5. DCMP Deaminase, EC 3.5.4.12
   dCMP + Water + proton ⇌ dUMP + Ammonium  (cytoplasm)
   Genes: ERR2221145.contigs.RAST.CDS.5016 or ERR2221145.contigs.RAST.CDS.697

6. 5-Nucleotidase (dUMP), EC 3.1.3.5, 3.1.3.89
   dUMP + Water → Deoxyuridine + hydrogenphosphate  (cytoplasm)
   Genes: ERR2221145.contigs.RAST.CDS.544

7. Dihydropyrimidinase (5, 6-Dihydrouracil), EC 3.5.2.2
   5,6-dihydrouracil + Water → N-carbamoyl-beta-alaninate + proton  (cytoplasm)
   Genes: ERR2221145.contigs.RAST.CDS.106 or ERR2221145.contigs.RAST.CDS.597

8. Dihydropyrimidinase (Dihydrothymine), EC 3.5.2.2
   5,6-dihydrothymine + Water → 3-Ureidoisobutyrate + proton  (cytoplasm)
   Genes: ERR2221145.contigs.RAST.CDS.106 or ERR2221145.contigs.RAST.CDS.597

9. DUTP Diphosphatase, EC 3.6.1.-, 3.6.1.23, 3.6.1.9
   dUTP + Water → dUMP + proton + Diphosphate  (cytoplasm)
   Genes: ERR2221145.contigs.RAST.CDS.3164 or ERR2221145.contigs.RAST.CDS.6553

10. 5-Methylcytosine aminohydrolase, EC 3.5.4.1
   5-Methylcytosine + Water + proton → Ammonium + Thymine  (cytoplasm)
   Genes: ERR2221145.contigs.RAST.CDS.2304 or ERR2221145.contigs.RAST.CDS.2407 or ERR2221145.contigs.RAST.CDS.5300

11. 5-Nucleotidase (dCMP), EC 3.1.3.5, 3.1.3.89
   dCMP + Water → Deoxycytidine + hydrogenphosphate  (cytoplasm)
   Genes: ERR2221145.contigs.RAST.CDS.544

12. Deoxycytidine Deaminase, EC 3.5.4.5
   Deoxycytidine + Water + proton → Deoxyuridine + Ammonium  (cytoplasm)
   Genes: ERR2221145.contigs.RAST.CDS.5650

13. 5-Nucleotidase (CMP), EC 3.1.3.5, 3.1.3.91
   CMP + Water → Cytidine + hydrogenphosphate  (cytoplasm)
   Genes: ERR2221145.contigs.RAST.CDS.544

14. 5-Nucleotidase (dTMP), EC 3.1.3.35, 3.1.3.5, 3.1.3.89
   dTMP + Water → hydrogenphosphate + Thymidine  (cytoplasm)
   Genes: ERR2221145.contigs.RAST.CDS.544

15. P1,P4-Bis(5-nucleosyl)-tetraphosphate nucleotidohydrolase, EC 3.6.1.17
   Water + P1,P4-Bis(5-uridyl) tetraphosphate; UppppU ⇌ 2 proton + UMP + UTP  (cytoplasm)
   Genes: ERR2221145.contigs.RAST.CDS.3318 or ERR2221145.contigs.RAST.CDS.1741

16. 5-Nucleotidase (UMP), EC 3.1.3.5
   Water + UMP → hydrogenphosphate + Uridine  (cytoplasm)
   Genes: ERR2221145.contigs.RAST.CDS.544

Subsystem: Pyrimidine catabolism